# Cardiolipin Biosynthesis CL(22:5(4Z,7Z,10Z,13Z,16Z)/20:3(11Z,14Z,17Z)/18:1(9Z)/20:5(5Z,8Z,11Z,14Z,17Z)) (SMP0334475)

Organism: Mus musculus
Category: Metabolite Pathway / Metabolic

## Summary
Cardiolipin (CL) is an important component of the inner mitochondrial membrane where it constitutes about 20% of the total lipid composition. It is essential for the optimal function of numerous enzymes that are involved in mitochondrial energy metabolism (Wikipedia). Cardiolipin biosynthesis occurs mainly in the mitochondria, but there also exists an alternative synthesis route for CDP-diacylglycerol that takes place in the endoplasmic reticulum. This second route may supplement this pathway. All membrane-localized enzymes are coloured dark green in the image. First, dihydroxyacetone phosphate (or glycerone phosphate) from glycolysis is used by the cytosolic enzyme glycerol-3-phosphate dehydrogenase [NAD(+)] to synthesize sn-glycerol 3-phosphate. Second, the mitochondrial outer membrane enzyme glycerol-3-phosphate acyltransferase esterifies an acyl-group to the sn-1 position of sn-glycerol 3-phosphate to form 1-acyl-sn-glycerol 3-phosphate (lysophosphatidic acid or LPA). Third, the enzyme 1-acyl-sn-glycerol-3-phosphate acyltransferase converts LPA into phosphatidic acid (PA or 1,2-diacyl-sn-glycerol 3-phosphate) by esterifying an acyl-group to the sn-2 position of the glycerol backbone. PA is then transferred to the inner mitochondrial membrane to continue cardiolipin synthesis. Fourth, magnesium-dependent phosphatidate cytidylyltransferase catalyzes the conversion of PA into CDP-diacylglycerol. Fifth, CDP-diacylglycerol--glycerol-3-phosphate 3-phosphatidyltransferase synthesizes phosphatidylglycerophosphate (PGP). Sixth, phosphatidylglycerophosphatase and protein-tyrosine phosphatase dephosphorylates PGP to form phosphatidylglycerol (PG). Last, cardiolipin synthase catalyzes the synthesis of cardiolipin by transferring a phosphatidyl group from a second CDP-diacylglycerol to PG. It requires a divalent metal cation cofactor.

## References
PMID 3027100, PMID 3755721, PMID 3015943, PMID 1721057, PMID 16682971, PMID 16141072